Amino sugar and nucleotide sugar metabolism in Methanobrevibacter smithii (strain PS / ATCC 35061 / DSM 861)
Subsystem of Path2Models BMID000000140543, a genome-scale metabolic model of Methanobrevibacter smithii (strain PS / ATCC 35061 / DSM 861). It holds 16 reactions and 23 genes.
The model assigns no subsystems; reactions are grouped by the KEGG pathway of their KEGG reaction, so a group may be only a fragment of its pathway. Arrows are two-way because the pipeline did not curate directions.

- alpha-D-glucose 6-phosphate(2-) <-> alpha-D-glucose 1-phosphate(2-) in the intracellular. alpha-D-Glucose 1-phosphate 1,6-phosphomutase (EC 5.4.2.10, 5.4.2.2, 5.4.2.5, 5.4.2.6, 5.4.2.8), encoded by glmM [Msm_0648]. KEGG R00959.
- H(+) + diphosphate(3-) + UDP-D-glucose(2-) <-> H(+) + UTP (3-) + alpha-D-glucose 1-phosphate(2-) in the intracellular. UTP:alpha-D-glucose-1-phosphate uridylyltransferase (EC 2.7.7.9), encoded by galU [Msm_1604] or MetaCyc_GHWZ_1645_MONOMER. KEGG R00289.
- H(+) + diphosphate(3-) + UDP-N-acetyl-alpha-D-glucosamine(2-) <-> H(+) + UTP (3-) + N-acetyl-alpha-D-glucosamine 1-phosphate(2-) in the intracellular. UTP:N-acetyl-alpha-D-glucosamine-1-phosphate uridylyltransferase (EC 2.7.7.23), encoded by glmU [Msm_0655]. KEGG R00416.
- H(+) + CoA + N-acetyl-alpha-D-glucosamine 1-phosphate(2-) <-> acetyl-CoA(4-) + alpha-D-glucosamine 1-phosphate(1-) in the intracellular. Acetyl-CoA:D-glucosamine-1-phosphate N-acetyltransferase (EC 2.3.1.157), encoded by glmU [Msm_0655]. KEGG R05332.
- alpha-D-glucosamine 1-phosphate(1-) <-> 2-ammonio-2-deoxy-D-glucopyranose 6-phosphate(1-) in the intracellular. D-Glucosamine 1-phosphate 1,6-phosphomutase (EC 5.4.2.10, 5.4.2.2), encoded by glmM [Msm_0656]. KEGG R02060.
- L-glutamine zwitterion + beta-D-fructofuranose 6-phosphate(2-) <-> 2-ammonio-2-deoxy-D-glucopyranose 6-phosphate(1-) + L-glutamate in the intracellular. L-glutamine:D-fructose-6-phosphate isomerase (deaminating) (EC 2.6.1.16), encoded by MSM_RS04360 [Msm_0872] or glmS [Msm_1551] or MSM_RS05460 [Msm_1087] or MetaCyc_GHWZ_890_MONOMER or MetaCyc_GHWZ_1589_MONOMER. KEGG R00768.
- H2O + 2-ammonio-2-deoxy-D-glucopyranose 6-phosphate(1-) <-> NH4(+) + beta-D-fructofuranose 6-phosphate(2-) in the intracellular. D-glucosamine-6-phosphate aminohydrolase (ketol isomerizing) (EC 3.5.99.6), encoded by MSM_RS05460 [Msm_1087] or MSM_RS04360 [Msm_0872] or glmS [Msm_1551]. KEGG R00765.
- H2O + UDP-D-glucose(2-) + 2 NAD(+) <-> 3 H(+) + 2 NADH(2-) + UDP-alpha-D-glucuronate(3-) in the intracellular. UDP-glucose:NAD+ 6-oxidoreductase (EC 1.1.1.22), encoded by MSM_RS08085 [Msm_1612] or MetaCyc_GHWZ_1654_MONOMER or MetaCyc_GHWZ_1653_MONOMER. KEGG R00286.
- H2O + 2 NAD(+) + UDP-N-acetyl-alpha-D-mannosamine <-> 3 H(+) + 2 NADH(2-) + UDP-N-acetyl-alpha-D-mannosaminouronate in the intracellular. UDP-N-acetyl-D-mannosamine:NAD+ 1-oxidoreductase (EC 1.1.1.336), encoded by MSM_RS06580 [Msm_1303]. KEGG R03317.
- H2O + 2 NAD(+) + GDP-alpha-D-mannose <-> 3 H(+) + 2 NADH(2-) + GDP-D-mannuronate in the intracellular. GDP-D-mannose:NAD+ 6-oxidoreductase (EC 1.1.1.132), encoded by MetaCyc_GHWZ_1654_MONOMER. KEGG R00880.
- alpha-D-mannose 1-phosphate(2-) <-> D-mannopyranose 6-phosphate(2-) in the intracellular. D-mannose 6-phosphate 1,6-phosphomutase (EC 5.4.2.8), encoded by glmM [Msm_0648] or MetaCyc_GHWZ_660_MONOMER or MetaCyc_GHWZ_668_MONOMER. KEGG R01818.
- UDP-D-glucose(2-) <-> UDP-alpha-D-galactose in the intracellular. UDP-glucose 4-epimerase (EC 5.1.3.2), encoded by MSM_RS01605 [Msm_0327] or galE [Msm_1702] or MetaCyc_GHWZ_329_MONOMER or MetaCyc_GHWZ_1744_MONOMER. KEGG R00291.
- H2O + UDP-N-acetyl-alpha-D-glucosamine(2-) <-> H(+) + UDP + N-acetyl-alpha-D-mannosamine in the intracellular. UDP-N-acetyl-D-glucosamine 2-epimerase (EC 3.2.1.-, 3.2.1.183, 5.1.3.14), encoded by wecB [Msm_0853]. KEGG R00414.
- UDP-N-acetyl-alpha-D-glucosamine(2-) <-> UDP-N-acetyl-alpha-D-mannosamine in the intracellular. UDP-N-acetyl-D-glucosamine 2-epimerase (EC 5.1.3.14), encoded by wecB [Msm_0853] or MetaCyc_GHWZ_871_MONOMER. KEGG R00420.
- H2O + 2,4-diacetamido-2,4,6-trideoxy-beta-L-altrose + phosphoenolpyruvate <-> pseudaminate + phosphate in the intracellular. phosphoenolpyruvate:2,4-bis(acetylamino)-2,4,6-trideoxy-beta-L-altropyranose transferase (phosphate-hydrolysing, 2,7-acetylamino-transfering, 2-carboxy-2-oxoethyl-forming) (EC 2.5.1.97), encoded by pseI [Msm_1539]. KEGG R09841.
- N-acetyl-D-mannosamine-6-phosphate + H2O + phosphoenolpyruvate <-> N-acetylneuraminate-9-phosphate + phosphate in the intracellular. phosphoenolpyruvate:N-acetyl-D-mannosamine-6-phosphate C-(1-carboxyvinyl)transferase (phosphate-hydrolysing, 2-carboxy-2-oxoethyl-forming) (EC 2.5.1.56, 2.5.1.57), encoded by MetaCyc_GHWZ_1577_MONOMER. KEGG R04435.